Glycine, serine, alanine, and threonine metabolism in an organism or community that the file does not name
Subsystem of C_saccharolyticum (behzadk/ParaGEM), a genome-scale metabolic model of an organism or community that the file does not name. It holds 3 reactions and 3 genes.
The model file names no subsystems; reactions are grouped by the subsystem or pathway that their identifiers have in BiGG, VMH, KEGG or MetaCyc, so a group may be only a fragment of its pathway.

reaction | equation | compartment | EC | gene rule | PMID
HSDx | L-Homoserine + Nicotinamide adenine dinucleotide ⇌ L-Aspartate 4-semialdehyde + H+ + Nicotinamide adenine dinucleotide - reduced | cytosol | 1.1.1.3 | ADL03245_1 | -
L-allo-Threonine Aldolase | L-Allo-threonine → Acetaldehyde + Glycine | cytosol | 4.1.2.5 | ADL03283_1 | -
Threonine aldolase | L-Threonine → Acetaldehyde + Glycine | cytosol | 4.1.2.5 | ADL03283_1 or ADL03422_1 | -

Genes: ADL03245_1, ADL03283_1, ADL03422_1